Nitrogen metabolism in Alistipes senegalensis (metagenomic species pangenome msp_0381)
Subsystem of Gut microbiome atlas model msp_0381, a genome-scale metabolic model of Alistipes senegalensis (metagenomic species pangenome msp_0381). It holds 6 reactions.
The model file names no subsystems; reactions are grouped by the subsystem or pathway that their identifiers have in BiGG, VMH, KEGG or MetaCyc, so a group may be only a fragment of its pathway.

1. Carbonic acid hydro-lyase (rxn00102), EC 4.2.1.1
   H+ + H2CO3 <-> H2O + CO2  (cytosol)

2. Ammonia:(acceptor) oxidoreductase (rxn00109), EC 1.7.1.10, 1.7.99.1
   NADH + 2 H+ + Hydroxylamine -> H2O + NAD + NH3  (cytosol)

3. Nitrile aminohydrolase (rxn00388), EC 3.5.5.1, 3.5.5.2, 3.5.5.5, 3.5.5.7
   2 H2O + R-CN <-> NH3 + Carboxylic acid  (cytosol)

4. ATP:carbamate phosphotransferase (rxn01016), EC 2.7.2.2
   ADP + Carbamoylphosphate -> ATP + H+ + Carbamate  (cytosol)

5. ammonium-hydroxide:NADP+ oxidoreductase (rxn14028), EC 1.7.1.4
   H2O + 3 NAD + NH4OH -> 3 NADH + 3 H+ + Nitrite  (cytosol)

6. ethylnitronate:oxygen 2-oxidoreductase (nitrite-forming) (rxn14250), EC 1.13.12.16
   O2 + FMNH2 + Ethylnitronate -> H2O + FMN + Acetaldehyde + Nitrite  (cytosol)